Histidine metabolism in Lachnospiraceae bacterium 5_1_57FAA
Subsystem of 658085.0 (lanl/friendlyNets), a genome-scale metabolic model of Lachnospiraceae bacterium 5_1_57FAA. It holds 11 reactions and 11 genes.
The model file names no subsystems; reactions are grouped by the subsystem or pathway that their identifiers have in BiGG, VMH, KEGG or MetaCyc, so a group may be only a fragment of its pathway.

1. 5-Amino-2-oxopentanoate:2-oxoglutarate aminotransferase, EC 2.6.1.9
   L-histidinol-phosphate + 2-Oxoglutarate <=> imidazole acetol-phosphate + L-Glutamate  (cytosol)
   Genes: EGN33998.1

2. 1-(5-phospho-D-ribosyl)-ATP:diphosphate phospho-alpha-D-ribosyl-transferase, EC 2.4.2.17
   ATP + PRPP => Phosphoribosyl-ATP + PPi + H+  (cytosol)
   Genes: EGN30252.1 or EGN30251.1

3. Phosphoribosyl-ATP pyrophosphohydrolase, EC 3.6.1.31
   H2O + Phosphoribosyl-ATP => PPi + 2 H+ + Phosphoribosyl-AMP  (cytosol)
   Genes: EGN30255.1

4. 1-(5-phospho-D-ribosyl)-AMP 1,6-hydrolase, EC 3.5.4.19
   Phosphoribosyl-AMP + H2O <=> phosphoribosylformiminoaicar-phosphate  (cytosol)
   Genes: EGN30255.1

5. N-(5'-Phospho-D-ribosylformimino)-5-amino-1- (5''-phospho-D-ribosyl)-4-imidazolecarboxamide ketol-isomerase, EC 5.3.1.16
   H+ + phosphoribosylformiminoaicar-phosphate <=> phosphoribulosylformimino-AICAR-phosphate  (cytosol)
   Genes: EGN37187.1

6. Imidazole-glycerol-3-phosphate synthase, EC 2.4.2.-, 4.1.3.-, 4.3.2.10
   L-Glutamine + phosphoribulosylformimino-AICAR-phosphate => D-erythro-imidazol-glycerol-phosphate + L-Glutamate + 2 H+ + AICAR  (cytosol)
   Genes: EGN39292.1 or EGN39293.1

7. D-erythro-1-(Imidazol-4-yl)glycerol 3-phosphate hydro-lyase, EC 4.2.1.19
   D-erythro-imidazol-glycerol-phosphate => H2O + imidazole acetol-phosphate  (cytosol)
   Genes: EGN30254.1

8. L-Histidinol-phosphate phosphohydrolase, EC 3.1.3.15
   H2O + L-histidinol-phosphate => L-Histidinol + Phosphate  (cytosol)
   Genes: EGN30569.1

9. L-Histidinol:NAD+ oxidoreductase, EC 1.1.1.23
   NAD + L-Histidinol <=> L-Histidinal + NADH + H+  (cytosol)
   Genes: EGN30253.1

10. L-Histidinal:NAD+ oxidoreductase, EC 1.1.1.23
   H2O + NAD + L-Histidinal => NADH + 2 H+ + L-Histidine  (cytosol)
   Genes: EGN30253.1

11. Imidazole acetaldehyde:NAD+ oxidoreductase, EC 1.2.1.3
   Imidazole acetaldehyde + H2O + NAD => 4-Imidazoleacetate + NADH + 2 H+  (cytosol)
   Genes: EGN34056.1

Genes: EGN33998.1, EGN30252.1, EGN30251.1, EGN30569.1, EGN30253.1, EGN30255.1, EGN37187.1, EGN39292.1, EGN39293.1, EGN34056.1, EGN30254.1